Biosynthesis of siderophore group nonribosomal peptides in Hyphomicrobium denitrificans (strain ATCC 51888 / DSM 1869 / NCIB 11706 / TK 0415)
Subsystem of Path2Models BMID000000140900, a genome-scale metabolic model of Hyphomicrobium denitrificans (strain ATCC 51888 / DSM 1869 / NCIB 11706 / TK 0415). It holds 1 reaction and 1 gene.
The model assigns no subsystems; reactions are grouped by the KEGG pathway of their KEGG reaction, so a group may be only a fragment of its pathway. Arrows are two-way because the pipeline did not curate directions.

- pyruvate + salicylate ⇌ isochorismate(2-) in the intracellular. isochorismate pyruvate-lyase (salicylate-forming) (EC 4.2.99.21), encoded by Hden_0641.